Formation and hydrolysis of cholesterol esters in Homo sapiens (part 2 of 2)
Subsystem of ecModel_batch (SysBioChalmers/EnzymeConstrained_humanModels), a genome-scale metabolic model of Homo sapiens. It holds 128 reactions and 2 genes.

56. (No1) (HMR_3646No1)
   cholesterol [endoplasmic reticulum] + eicosanoyl-CoA [endoplasmic reticulum] + 2.69e-08 prot_P35610 [extracellular] → cholesterol-ester-eico [endoplasmic reticulum] + CoA [endoplasmic reticulum]
   Genes: SOAT1

57. (No1) (HMR_3705No1)
   cholesterol-ester-eico [endoplasmic reticulum] + H2O [endoplasmic reticulum] + 6.7022e-07 prot_P38571 [extracellular] → cholesterol [endoplasmic reticulum] + eicosanoate [endoplasmic reticulum] + H+ [endoplasmic reticulum]
   Genes: LIPA

58. (No1) (HMR_3647No1)
   (13Z)-eicosenoyl-CoA [endoplasmic reticulum] + cholesterol [endoplasmic reticulum] + 2.69e-08 prot_P35610 [extracellular] → cholesterol-ester-13-eicose [endoplasmic reticulum] + CoA [endoplasmic reticulum]
   Genes: SOAT1

59. (No1) (HMR_3706No1)
   cholesterol-ester-13-eicose [endoplasmic reticulum] + H2O [endoplasmic reticulum] + 6.7022e-07 prot_P38571 [extracellular] → (13Z)-eicosenoic acid [endoplasmic reticulum] + cholesterol [endoplasmic reticulum] + H+ [endoplasmic reticulum]
   Genes: LIPA

60. (No1) (HMR_3648No1)
   (11Z)-eicosenoyl-CoA [endoplasmic reticulum] + cholesterol [endoplasmic reticulum] + 2.69e-08 prot_P35610 [extracellular] → cholesterol-ester-11-eico [endoplasmic reticulum] + CoA [endoplasmic reticulum]
   Genes: SOAT1

61. (No1) (HMR_3707No1)
   cholesterol-ester-11-eico [endoplasmic reticulum] + H2O [endoplasmic reticulum] + 6.7022e-07 prot_P38571 [extracellular] → cholesterol [endoplasmic reticulum] + cis-gondoic acid [endoplasmic reticulum]
   Genes: LIPA

62. (No1) (HMR_3649No1)
   9-eicosenoyl-CoA [endoplasmic reticulum] + cholesterol [endoplasmic reticulum] + 2.69e-08 prot_P35610 [extracellular] → cholesterol-ester-9-eicose [endoplasmic reticulum] + CoA [endoplasmic reticulum]
   Genes: SOAT1

63. (No1) (HMR_3708No1)
   cholesterol-ester-9-eicose [endoplasmic reticulum] + H2O [endoplasmic reticulum] + 6.7022e-07 prot_P38571 [extracellular] → 9-eicosenoic acid [endoplasmic reticulum] + cholesterol [endoplasmic reticulum] + H+ [endoplasmic reticulum]
   Genes: LIPA

64. (No1) (HMR_3650No1)
   (8Z,11Z)-eicosadienoyl-CoA [endoplasmic reticulum] + cholesterol [endoplasmic reticulum] + 2.69e-08 prot_P35610 [extracellular] → cholesterol-ester-8,11-eico [endoplasmic reticulum] + CoA [endoplasmic reticulum]
   Genes: SOAT1

65. (No1) (HMR_3709No1)
   cholesterol-ester-8,11-eico [endoplasmic reticulum] + H2O [endoplasmic reticulum] + 6.7022e-07 prot_P38571 [extracellular] → 8,11-eicosadienoic acid [endoplasmic reticulum] + cholesterol [endoplasmic reticulum] + H+ [endoplasmic reticulum]
   Genes: LIPA

66. (No1) (HMR_3651No1)
   (5Z,8Z,11Z)-eicosatrienoyl-CoA [endoplasmic reticulum] + cholesterol [endoplasmic reticulum] + 2.69e-08 prot_P35610 [extracellular] → cholesterol-ester-5,8,11-eico [endoplasmic reticulum] + CoA [endoplasmic reticulum]
   Genes: SOAT1

67. (No1) (HMR_3710No1)
   cholesterol-ester-5,8,11-eico [endoplasmic reticulum] + H2O [endoplasmic reticulum] + 6.7022e-07 prot_P38571 [extracellular] → cholesterol [endoplasmic reticulum] + mead acid [endoplasmic reticulum]
   Genes: LIPA

68. (No1) (HMR_3652No1)
   cholesterol [endoplasmic reticulum] + heneicosanoyl-CoA [endoplasmic reticulum] + 2.69e-08 prot_P35610 [extracellular] → cholesterol-ester-heneico [endoplasmic reticulum] + CoA [endoplasmic reticulum]
   Genes: SOAT1

69. (No1) (HMR_3711No1)
   cholesterol-ester-heneico [endoplasmic reticulum] + H2O [endoplasmic reticulum] + 6.7022e-07 prot_P38571 [extracellular] → cholesterol [endoplasmic reticulum] + H+ [endoplasmic reticulum] + henicosanoic acid [endoplasmic reticulum]
   Genes: LIPA

70. (No1) (HMR_3653No1)
   cholesterol [endoplasmic reticulum] + docosanoyl-CoA [endoplasmic reticulum] + 2.69e-08 prot_P35610 [extracellular] → cholesterol-ester-docosa [endoplasmic reticulum] + CoA [endoplasmic reticulum]
   Genes: SOAT1

71. (No1) (HMR_3712No1)
   cholesterol-ester-docosa [endoplasmic reticulum] + H2O [endoplasmic reticulum] + 6.7022e-07 prot_P38571 [extracellular] → behenic acid [endoplasmic reticulum] + cholesterol [endoplasmic reticulum] + H+ [endoplasmic reticulum]
   Genes: LIPA

72. (No1) (HMR_3654No1)
   (13Z)-docosenoyl-CoA [endoplasmic reticulum] + cholesterol [endoplasmic reticulum] + 2.69e-08 prot_P35610 [extracellular] → cholesterol-ester-13-docose [endoplasmic reticulum] + CoA [endoplasmic reticulum]
   Genes: SOAT1

73. (No1) (HMR_3713No1)
   cholesterol-ester-13-docose [endoplasmic reticulum] + H2O [endoplasmic reticulum] + 6.7022e-07 prot_P38571 [extracellular] → cholesterol [endoplasmic reticulum] + cis-erucic acid [endoplasmic reticulum] + H+ [endoplasmic reticulum]
   Genes: LIPA

74. (No1) (HMR_3655No1)
   (11Z)-docosenoyl-CoA [endoplasmic reticulum] + cholesterol [endoplasmic reticulum] + 2.69e-08 prot_P35610 [extracellular] → cholesterol-ester-11-docose [endoplasmic reticulum] + CoA [endoplasmic reticulum]
   Genes: SOAT1

75. (No1) (HMR_3714No1)
   cholesterol-ester-11-docose [endoplasmic reticulum] + H2O [endoplasmic reticulum] + 6.7022e-07 prot_P38571 [extracellular] → cholesterol [endoplasmic reticulum] + cis-cetoleic acid [endoplasmic reticulum] + H+ [endoplasmic reticulum]
   Genes: LIPA

76. (No1) (HMR_3656No1)
   cholesterol [endoplasmic reticulum] + tricosanoyl-CoA [endoplasmic reticulum] + 2.69e-08 prot_P35610 [extracellular] → cholesterol-ester-trico [endoplasmic reticulum] + CoA [endoplasmic reticulum]
   Genes: SOAT1

77. (No1) (HMR_3715No1)
   cholesterol-ester-trico [endoplasmic reticulum] + H2O [endoplasmic reticulum] + 6.7022e-07 prot_P38571 [extracellular] → cholesterol [endoplasmic reticulum] + H+ [endoplasmic reticulum] + tricosanoic acid [endoplasmic reticulum]
   Genes: LIPA

78. (No1) (HMR_3657No1)
   cholesterol [endoplasmic reticulum] + tetracosanoyl-CoA [endoplasmic reticulum] + 2.69e-08 prot_P35610 [extracellular] → cholesterol-ester-tetraco [endoplasmic reticulum] + CoA [endoplasmic reticulum]
   Genes: SOAT1

79. (No1) (HMR_3716No1)
   cholesterol-ester-tetraco [endoplasmic reticulum] + H2O [endoplasmic reticulum] + 6.7022e-07 prot_P38571 [extracellular] → cholesterol [endoplasmic reticulum] + H+ [endoplasmic reticulum] + lignocerate [endoplasmic reticulum]
   Genes: LIPA

80. (No1) (HMR_3658No1)
   (15Z)-tetracosenoyl-CoA [endoplasmic reticulum] + cholesterol [endoplasmic reticulum] + 2.69e-08 prot_P35610 [extracellular] → cholesterol-ester-15-tetra [endoplasmic reticulum] + CoA [endoplasmic reticulum]
   Genes: SOAT1

81. (No1) (HMR_3717No1)
   cholesterol-ester-15-tetra [endoplasmic reticulum] + H2O [endoplasmic reticulum] + 6.7022e-07 prot_P38571 [extracellular] → cholesterol [endoplasmic reticulum] + H+ [endoplasmic reticulum] + nervonic acid [endoplasmic reticulum]
   Genes: LIPA

82. (No1) (HMR_3659No1)
   cholesterol [endoplasmic reticulum] + hexacosanoyl-CoA [endoplasmic reticulum] + 2.69e-08 prot_P35610 [extracellular] → cholesterol-ester-hexacosa [endoplasmic reticulum] + CoA [endoplasmic reticulum]
   Genes: SOAT1

83. (No1) (HMR_3718No1)
   cholesterol-ester-hexacosa [endoplasmic reticulum] + H2O [endoplasmic reticulum] + 6.7022e-07 prot_P38571 [extracellular] → cerotic acid [endoplasmic reticulum] + cholesterol [endoplasmic reticulum] + H+ [endoplasmic reticulum]
   Genes: LIPA

84. (No1) (HMR_3660No1)
   cholesterol [endoplasmic reticulum] + hexacosenoyl-CoA [endoplasmic reticulum] + 2.69e-08 prot_P35610 [extracellular] → cholesterol-ester-hexecose [endoplasmic reticulum] + CoA [endoplasmic reticulum]
   Genes: SOAT1

85. (No1) (HMR_3719No1)
   cholesterol-ester-hexecose [endoplasmic reticulum] + H2O [endoplasmic reticulum] + 6.7022e-07 prot_P38571 [extracellular] → cholesterol [endoplasmic reticulum] + H+ [endoplasmic reticulum] + ximenic acid [endoplasmic reticulum]
   Genes: LIPA

86. (No1) (HMR_3661No1)
   cholesterol [endoplasmic reticulum] + linolenoyl-CoA [endoplasmic reticulum] + 2.69e-08 prot_P35610 [extracellular] → cholesterol-ester-linolen [endoplasmic reticulum] + CoA [endoplasmic reticulum]
   Genes: SOAT1

87. (No1) (HMR_3720No1)
   cholesterol-ester-linolen [endoplasmic reticulum] + H2O [endoplasmic reticulum] + 6.7022e-07 prot_P38571 [extracellular] → cholesterol [endoplasmic reticulum] + H+ [endoplasmic reticulum] + linolenate [endoplasmic reticulum]
   Genes: LIPA

88. (No1) (HMR_3662No1)
   (6Z,9Z,12Z,15Z)-octadecatetraenoyl-CoA [endoplasmic reticulum] + cholesterol [endoplasmic reticulum] + 2.69e-08 prot_P35610 [extracellular] → cholesterol-ester-6,9,12,15-octa [endoplasmic reticulum] + CoA [endoplasmic reticulum]
   Genes: SOAT1

89. (No1) (HMR_3721No1)
   cholesterol-ester-6,9,12,15-octa [endoplasmic reticulum] + H2O [endoplasmic reticulum] + 6.7022e-07 prot_P38571 [extracellular] → cholesterol [endoplasmic reticulum] + H+ [endoplasmic reticulum] + stearidonic acid [endoplasmic reticulum]
   Genes: LIPA

90. (No1) (HMR_3663No1)
   (8Z,11Z,14Z,17Z)-eicosatetraenoyl-CoA [endoplasmic reticulum] + cholesterol [endoplasmic reticulum] + 2.69e-08 prot_P35610 [extracellular] → cholesterol-ester-8,11,14,17-eico [endoplasmic reticulum] + CoA [endoplasmic reticulum]
   Genes: SOAT1

91. (No1) (HMR_3722No1)
   cholesterol-ester-8,11,14,17-eico [endoplasmic reticulum] + H2O [endoplasmic reticulum] + 6.7022e-07 prot_P38571 [extracellular] → cholesterol [endoplasmic reticulum] + H+ [endoplasmic reticulum] + omega-3-arachidonic acid [endoplasmic reticulum]
   Genes: LIPA

92. (No1) (HMR_3664No1)
   (5Z,8Z,11Z,14Z,17Z)-eicosapentaenoyl-CoA [endoplasmic reticulum] + cholesterol [endoplasmic reticulum] + 2.69e-08 prot_P35610 [extracellular] → cholesterol-ester-5,8,11,14,17-eico [endoplasmic reticulum] + CoA [endoplasmic reticulum]
   Genes: SOAT1

93. (No1) (HMR_3723No1)
   cholesterol-ester-5,8,11,14,17-eico [endoplasmic reticulum] + H2O [endoplasmic reticulum] + 6.7022e-07 prot_P38571 [extracellular] → cholesterol [endoplasmic reticulum] + EPA [endoplasmic reticulum] + H+ [endoplasmic reticulum]
   Genes: LIPA

94. (No1) (HMR_3665No1)
   (7Z,10Z,13Z,16Z,19Z)-docosapentaenoyl-CoA [endoplasmic reticulum] + cholesterol [endoplasmic reticulum] + 2.69e-08 prot_P35610 [extracellular] → cholesterol-ester-7,10,13,16,19-docosa [endoplasmic reticulum] + CoA [endoplasmic reticulum]
   Genes: SOAT1

95. (No1) (HMR_3724No1)
   cholesterol-ester-7,10,13,16,19-docosa [endoplasmic reticulum] + H2O [endoplasmic reticulum] + 6.7022e-07 prot_P38571 [extracellular] → cholesterol [endoplasmic reticulum] + DPA [endoplasmic reticulum] + H+ [endoplasmic reticulum]
   Genes: LIPA

96. (No1) (HMR_3666No1)
   (9Z,12Z,15Z,18Z,21Z)-tetracosapentaenoyl-CoA [endoplasmic reticulum] + cholesterol [endoplasmic reticulum] + 2.69e-08 prot_P35610 [extracellular] → cholesterol-ester-9,12,15,18,21-tetra [endoplasmic reticulum] + CoA [endoplasmic reticulum]
   Genes: SOAT1

97. (No1) (HMR_3725No1)
   cholesterol-ester-9,12,15,18,21-tetra [endoplasmic reticulum] + H2O [endoplasmic reticulum] + 6.7022e-07 prot_P38571 [extracellular] → (9Z,12Z,15Z,18Z,21Z)-TPA [endoplasmic reticulum] + cholesterol [endoplasmic reticulum] + H+ [endoplasmic reticulum]
   Genes: LIPA

98. (No1) (HMR_3667No1)
   (6Z,9Z,12Z,15Z,18Z,21Z)-tetracosahexaenoyl-CoA [endoplasmic reticulum] + cholesterol [endoplasmic reticulum] + 2.69e-08 prot_P35610 [extracellular] → cholesterol-ester-6,9,12,15,18,21-tetra [endoplasmic reticulum] + CoA [endoplasmic reticulum]
   Genes: SOAT1

99. (No1) (HMR_3726No1)
   cholesterol-ester-6,9,12,15,18,21-tetra [endoplasmic reticulum] + H2O [endoplasmic reticulum] + 6.7022e-07 prot_P38571 [extracellular] → (6Z,9Z,12Z,15Z,18Z,21Z)-THA [endoplasmic reticulum] + cholesterol [endoplasmic reticulum] + H+ [endoplasmic reticulum]
   Genes: LIPA

100. (No1) (HMR_3668No1)
   (4Z,7Z,10Z,13Z,16Z,19Z)-docosahexaenoyl-CoA [endoplasmic reticulum] + cholesterol [endoplasmic reticulum] + 2.69e-08 prot_P35610 [extracellular] → cholesterol-ester-4,7,10,13,16,19-doco [endoplasmic reticulum] + CoA [endoplasmic reticulum]
   Genes: SOAT1

101. (No1) (HMR_3727No1)
   cholesterol-ester-4,7,10,13,16,19-doco [endoplasmic reticulum] + H2O [endoplasmic reticulum] + 6.7022e-07 prot_P38571 [extracellular] → cholesterol [endoplasmic reticulum] + DHA [endoplasmic reticulum] + H+ [endoplasmic reticulum]
   Genes: LIPA

102. (No1) (HMR_3669No1)
   (11Z,14Z,17Z)-eicosatrienoyl-CoA [endoplasmic reticulum] + cholesterol [endoplasmic reticulum] + 2.69e-08 prot_P35610 [extracellular] → cholesterol-ester-11,14,17-eico [endoplasmic reticulum] + CoA [endoplasmic reticulum]
   Genes: SOAT1

103. (No1) (HMR_3728No1)
   cholesterol-ester-11,14,17-eico [endoplasmic reticulum] + H2O [endoplasmic reticulum] + 6.7022e-07 prot_P38571 [extracellular] → (11Z,14Z,17Z)-eicosatrienoic acid [endoplasmic reticulum] + cholesterol [endoplasmic reticulum] + H+ [endoplasmic reticulum]
   Genes: LIPA

104. (No1) (HMR_3670No1)
   13,16,19-docosatrienoyl-CoA [endoplasmic reticulum] + cholesterol [endoplasmic reticulum] + 2.69e-08 prot_P35610 [extracellular] → cholesterol-ester-13,16,19-doco [endoplasmic reticulum] + CoA [endoplasmic reticulum]
   Genes: SOAT1

105. (No1) (HMR_3729No1)
   cholesterol-ester-13,16,19-doco [endoplasmic reticulum] + H2O [endoplasmic reticulum] + 6.7022e-07 prot_P38571 [extracellular] → 13,16,19-docosatrienoic acid [endoplasmic reticulum] + cholesterol [endoplasmic reticulum] + H+ [endoplasmic reticulum]
   Genes: LIPA

106. (No1) (HMR_3671No1)
   10,13,16,19-docosatetraenoyl-CoA [endoplasmic reticulum] + cholesterol [endoplasmic reticulum] + 2.69e-08 prot_P35610 [extracellular] → cholesterol-ester-10,13,16,19-docosa [endoplasmic reticulum] + CoA [endoplasmic reticulum]
   Genes: SOAT1

107. (No1) (HMR_3672No1)
   12,15,18,21-tetracosatetraenoyl-CoA [endoplasmic reticulum] + cholesterol [endoplasmic reticulum] + 2.69e-08 prot_P35610 [extracellular] → cholesterol-ester-12,15,18,21-tetracosa [endoplasmic reticulum] + CoA [endoplasmic reticulum]
   Genes: SOAT1

108. (No1) (HMR_3673No1)
   cholesterol [endoplasmic reticulum] + linoleoyl-CoA [endoplasmic reticulum] + 2.69e-08 prot_P35610 [extracellular] → cholesterol-ester-lin [endoplasmic reticulum] + CoA [endoplasmic reticulum]
   Genes: SOAT1

109. (No1) (HMR_3732No1)
   cholesterol-ester-lin [endoplasmic reticulum] + H2O [endoplasmic reticulum] + 6.7022e-07 prot_P38571 [extracellular] → cholesterol [endoplasmic reticulum] + H+ [endoplasmic reticulum] + linoleate [endoplasmic reticulum]
   Genes: LIPA

110. (No1) (HMR_3674No1)
   cholesterol [endoplasmic reticulum] + gamma-linolenoyl-CoA [endoplasmic reticulum] + 2.69e-08 prot_P35610 [extracellular] → cholesterol-ester-gamma-lin [endoplasmic reticulum] + CoA [endoplasmic reticulum]
   Genes: SOAT1

111. (No1) (HMR_3733No1)
   cholesterol-ester-gamma-lin [endoplasmic reticulum] + H2O [endoplasmic reticulum] + 6.7022e-07 prot_P38571 [extracellular] → cholesterol [endoplasmic reticulum] + gamma-linolenate [endoplasmic reticulum] + H+ [endoplasmic reticulum]
   Genes: LIPA

112. (No1) (HMR_3675No1)
   cholesterol [endoplasmic reticulum] + dihomo-gamma-linolenoyl-CoA [endoplasmic reticulum] + 2.69e-08 prot_P35610 [extracellular] → cholesterol-ester-dihomo-gamma [endoplasmic reticulum] + CoA [endoplasmic reticulum]
   Genes: SOAT1

113. (No1) (HMR_3734No1)
   cholesterol-ester-dihomo-gamma [endoplasmic reticulum] + H2O [endoplasmic reticulum] + 6.7022e-07 prot_P38571 [extracellular] → cholesterol [endoplasmic reticulum] + dihomo-gamma-linolenate [endoplasmic reticulum] + H+ [endoplasmic reticulum]
   Genes: LIPA

114. (No1) (HMR_3676No1)
   arachidonyl-CoA [endoplasmic reticulum] + cholesterol [endoplasmic reticulum] + 2.69e-08 prot_P35610 [extracellular] → cholesterol-ester-arach [endoplasmic reticulum] + CoA [endoplasmic reticulum]
   Genes: SOAT1

115. (No1) (HMR_3735No1)
   cholesterol-ester-arach [endoplasmic reticulum] + H2O [endoplasmic reticulum] + 6.7022e-07 prot_P38571 [extracellular] → arachidonate [endoplasmic reticulum] + cholesterol [endoplasmic reticulum] + H+ [endoplasmic reticulum]
   Genes: LIPA

116. (No1) (HMR_3677No1)
   (7Z,10Z,13Z,16Z)-docosatetraenoyl-CoA [endoplasmic reticulum] + cholesterol [endoplasmic reticulum] + 2.69e-08 prot_P35610 [extracellular] → cholesterol-ester-7,10,13,16-docosa [endoplasmic reticulum] + CoA [endoplasmic reticulum]
   Genes: SOAT1

117. (No1) (HMR_3736No1)
   cholesterol-ester-7,10,13,16-docosa [endoplasmic reticulum] + H2O [endoplasmic reticulum] + 6.7022e-07 prot_P38571 [extracellular] → adrenic acid [endoplasmic reticulum] + cholesterol [endoplasmic reticulum] + H+ [endoplasmic reticulum]
   Genes: LIPA

118. (No1) (HMR_3678No1)
   (9Z,12Z,15Z,18Z)-tetracosatetraenoyl-CoA [endoplasmic reticulum] + cholesterol [endoplasmic reticulum] + 2.69e-08 prot_P35610 [extracellular] → cholesterol-ester-9,12,15,18-tetraco [endoplasmic reticulum] + CoA [endoplasmic reticulum]
   Genes: SOAT1

119. (No1) (HMR_3737No1)
   cholesterol-ester-9,12,15,18-tetraco [endoplasmic reticulum] + H2O [endoplasmic reticulum] + 6.7022e-07 prot_P38571 [extracellular] → (9Z,12Z,15Z,18Z)-TTA [endoplasmic reticulum] + cholesterol [endoplasmic reticulum] + H+ [endoplasmic reticulum]
   Genes: LIPA

120. (No1) (HMR_3679No1)
   (6Z,9Z,12Z,15Z,18Z)-tetracosapentaenoyl-CoA [endoplasmic reticulum] + cholesterol [endoplasmic reticulum] + 2.69e-08 prot_P35610 [extracellular] → cholesterol-ester-6,9,12,15,18-tetraco [endoplasmic reticulum] + CoA [endoplasmic reticulum]
   Genes: SOAT1

121. (No1) (HMR_3738No1)
   cholesterol-ester-6,9,12,15,18-tetraco [endoplasmic reticulum] + H2O [endoplasmic reticulum] + 6.7022e-07 prot_P38571 [extracellular] → (6Z,9Z,12Z,15Z,18Z)-TPA [endoplasmic reticulum] + cholesterol [endoplasmic reticulum] + H+ [endoplasmic reticulum]
   Genes: LIPA

122. (No1) (HMR_3680No1)
   (4Z,7Z,10Z,13Z,16Z)-docosapentaenoyl-CoA [endoplasmic reticulum] + cholesterol [endoplasmic reticulum] + 2.69e-08 prot_P35610 [extracellular] → cholesterol-ester-4,7,10,13,16-docosa [endoplasmic reticulum] + CoA [endoplasmic reticulum]
   Genes: SOAT1

123. (No1) (HMR_3739No1)
   cholesterol-ester-4,7,10,13,16-docosa [endoplasmic reticulum] + H2O [endoplasmic reticulum] + 6.7022e-07 prot_P38571 [extracellular] → (4Z,7Z,10Z,13Z,16Z)-DPA [endoplasmic reticulum] + cholesterol [endoplasmic reticulum] + H+ [endoplasmic reticulum]
   Genes: LIPA

124. (No1) (HMR_3681No1)
   (11Z,14Z)-eicosadienoyl-CoA [endoplasmic reticulum] + cholesterol [endoplasmic reticulum] + 2.69e-08 prot_P35610 [extracellular] → cholesterol-ester-11,14-eicosa [endoplasmic reticulum] + CoA [endoplasmic reticulum]
   Genes: SOAT1

125. (No1) (HMR_3740No1)
   cholesterol-ester-11,14-eicosa [endoplasmic reticulum] + H2O [endoplasmic reticulum] + 6.7022e-07 prot_P38571 [extracellular] → (11Z,14Z)-eicosadienoic acid [endoplasmic reticulum] + cholesterol [endoplasmic reticulum] + H+ [endoplasmic reticulum]
   Genes: LIPA

126. (No1) (HMR_3682No1)
   (13Z,16Z)-docosadienoyl-CoA [endoplasmic reticulum] + cholesterol [endoplasmic reticulum] + 2.69e-08 prot_P35610 [extracellular] → cholesterol-ester-13,16-docosa [endoplasmic reticulum] + CoA [endoplasmic reticulum]
   Genes: SOAT1

127. (No1) (HMR_3741No1)
   cholesterol-ester-13,16-docosa [endoplasmic reticulum] + H2O [endoplasmic reticulum] + 6.7022e-07 prot_P38571 [extracellular] → (13Z,16Z)-docosadienoic acid [endoplasmic reticulum] + cholesterol [endoplasmic reticulum] + H+ [endoplasmic reticulum]
   Genes: LIPA

128. (No1) (HMR_3683No1)
   10,13,16-docosatrienoyl-CoA [endoplasmic reticulum] + cholesterol [endoplasmic reticulum] + 2.69e-08 prot_P35610 [extracellular] → cholesterol-ester-10,13,16-docosa [endoplasmic reticulum] + CoA [endoplasmic reticulum]
   Genes: SOAT1